filtered-Reactions.tbl (DriesClose/Validation-PaRMMoSaHN), a genome-scale metabolic model of an organism or community that the file does not name: subsystems with one or two reactions (part 3 of 4)

L-lysine degradation II (L-pipecolate pathway)
- 2-Oxoglutarate + L-2-Aminoadipate <=> L-Glutamate + 2-Oxoadipate in the cytosol. L-2-Aminoadipate:2-oxoglutarate aminotransferase (EC 2.6.1.39), encoded by MAHDIM_00625 or MAHDIM_10410.

capsaicin biosynthesis
- S-Adenosyl-L-methionine + Caffeoyl-CoA <=> H+ + S-Adenosyl-homocysteine + Feruloyl-CoA in the cytosol. S-Adenosyl-L-methionine:caffeoyl-CoA 3-O-methyltransferase (EC 2.1.1.104), encoded by MAHDIM_09730.
- S-Adenosyl-L-methionine + 5-Hydroxyferuloyl-CoA <=> 2 H+ + S-Adenosyl-homocysteine + Sinapoyl-CoA in the cytosol. S-adenosyl-L-methionine:caffeoyl-CoA 3-O-methyltransferase (EC 2.1.1.104), encoded by MAHDIM_09730.

scopoletin biosynthesis
- S-Adenosyl-L-methionine + Caffeoyl-CoA <=> H+ + S-Adenosyl-homocysteine + Feruloyl-CoA in the cytosol. S-Adenosyl-L-methionine:caffeoyl-CoA 3-O-methyltransferase (EC 2.1.1.104), encoded by MAHDIM_09730.
- S-Adenosyl-L-methionine + 5-Hydroxyferuloyl-CoA <=> 2 H+ + S-Adenosyl-homocysteine + Sinapoyl-CoA in the cytosol. S-adenosyl-L-methionine:caffeoyl-CoA 3-O-methyltransferase (EC 2.1.1.104), encoded by MAHDIM_09730.

phenylpropanoids methylation (ice plant)
- S-Adenosyl-L-methionine + Caffeoyl-CoA <=> H+ + S-Adenosyl-homocysteine + Feruloyl-CoA in the cytosol. S-Adenosyl-L-methionine:caffeoyl-CoA 3-O-methyltransferase (EC 2.1.1.104), encoded by MAHDIM_09730.
- S-Adenosyl-L-methionine + 5-Hydroxyferuloyl-CoA <=> 2 H+ + S-Adenosyl-homocysteine + Sinapoyl-CoA in the cytosol. S-adenosyl-L-methionine:caffeoyl-CoA 3-O-methyltransferase (EC 2.1.1.104), encoded by MAHDIM_09730.

ferrichrome A biosynthesis
- H2O + Acetyl-CoA + Acetoacetyl-CoA => H+ + CoA + HMG-CoA in the cytosol. acetyl-CoA:acetoacetyl-CoA C-acetyltransferase (thioester-hydrolysing, carboxymethyl-forming) (EC 2.3.3.10, 4.1.3.5), encoded by MAHDIM_08530.

methyl phomopsenoate biosynthesis
- Isopentenyldiphosphate + Geranyldiphosphate => PPi + H+ + Farnesyldiphosphate in the cytosol. Geranyl-diphosphate:isopentenyl-diphosphate geranyltrans-transferase (EC 2.5.1.10), encoded by MAHDIM_05035.
- Isopentenyldiphosphate + Farnesyldiphosphate => PPi + H+ + Geranylgeranyl diphosphate in the cytosol. trans,trans-Farnesyl-diphosphate:isopentenyl-diphosphate farnesyltranstransferase (EC 2.5.1.29), encoded by MAHDIM_05035.

Entner-Doudoroff shunt
- 6-Phospho-D-gluconate => H2O + 2-Keto-3-deoxy-6-phosphogluconate in the cytosol. 6-Phospho-D-gluconate hydro-lyase(2-dehydro-3-deoxy-6-phospho-D-gluconate-forming) (EC 4.2.1.12), encoded by MAHDIM_06890.
- 6-Phospho-D-gluconate => H2O + 2-Dehydro-3-deoxy-D-galactonate 6-phosphate in the cytosol. 6-Phospho-D-gluconate hydro-lyase(2-dehydro-3-deoxy-6-phospho-D-gluconate-forming) (EC 4.2.1.12), encoded by MAHDIM_06890.

geranylgeranyl diphosphate biosynthesis
- Isopentenyldiphosphate + Farnesyldiphosphate => PPi + H+ + Geranylgeranyl diphosphate in the cytosol. trans,trans-Farnesyl-diphosphate:isopentenyl-diphosphate farnesyltranstransferase (EC 2.5.1.29), encoded by MAHDIM_05035.

fusicoccin A biosynthesis
- Isopentenyldiphosphate + Farnesyldiphosphate => PPi + H+ + Geranylgeranyl diphosphate in the cytosol. trans,trans-Farnesyl-diphosphate:isopentenyl-diphosphate farnesyltranstransferase (EC 2.5.1.29), encoded by MAHDIM_05035.

plaunotol biosynthesis
- Isopentenyldiphosphate + Farnesyldiphosphate => PPi + H+ + Geranylgeranyl diphosphate in the cytosol. trans,trans-Farnesyl-diphosphate:isopentenyl-diphosphate farnesyltranstransferase (EC 2.5.1.29), encoded by MAHDIM_05035.

paspaline biosynthesis
- Isopentenyldiphosphate + Farnesyldiphosphate => PPi + H+ + Geranylgeranyl diphosphate in the cytosol. trans,trans-Farnesyl-diphosphate:isopentenyl-diphosphate farnesyltranstransferase (EC 2.5.1.29), encoded by MAHDIM_05035.

brassicicene C biosynthesis
- Isopentenyldiphosphate + Farnesyldiphosphate => PPi + H+ + Geranylgeranyl diphosphate in the cytosol. trans,trans-Farnesyl-diphosphate:isopentenyl-diphosphate farnesyltranstransferase (EC 2.5.1.29), encoded by MAHDIM_05035.

ophiobolin F biosynthesis
- Isopentenyldiphosphate + Farnesyldiphosphate => PPi + H+ + Geranylgeranyl diphosphate in the cytosol. trans,trans-Farnesyl-diphosphate:isopentenyl-diphosphate farnesyltranstransferase (EC 2.5.1.29), encoded by MAHDIM_05035.

fructose degradation
- ATP + D-fructose-1-phosphate => H+ + ADP + D-fructose-1,6-bisphosphate in the cytosol. ATP:D-fructose-1-phosphate 6-phosphotransferase (EC 2.7.1.56), encoded by MAHDIM_05885.
- ATP + D-Tagatose 6-phosphate => H+ + ADP + D-Tagatose 1,6-biphosphate in the cytosol. ATP:D-tagatose-6-phosphate 1-phosphotransferase (EC 2.7.1.11), encoded by MAHDIM_05885 or MAHDIM_07590.

mevalonate degradation
- 2 H+ + 2 NADH + HMG-CoA => 2 NAD + CoA + Mevalonic acid in the cytosol. (R)-Mevalonate:NAD+ oxidoreductase (CoA-acetylating) (EC 1.1.1.88), encoded by MAHDIM_08520.

N-acetylneuraminate and N-acetylmannosamine degradation I
- N-Acetyl-D-glucosamine 6-phosphate <=> N-Acetylmannosamine 6-phosphate in the cytosol. N-Acetyl-D-glucosamine 6-phosphate 2-epimerase (EC 5.1.3.9), encoded by MAHDIM_06695.
- N-Acyl-D-mannosamine 6-phosphate <=> N-Acyl-D-glucosamine 6-phosphate in the cytosol. N-Acyl-D-glucosamine 6-phosphate 2-epimerase (EC 5.1.3.9), encoded by MAHDIM_06695.

base-degraded thiamine salvage
- H2O + Thiamin => H+ + Toxopyrimidine + 4-Methyl-5--2-hydroxyethyl-thiazole in the cytosol. Thiamin hydrolase (EC 3.5.99.2), encoded by MAHDIM_10105.

flavonoid biosynthesis
- ATP + CoA + Ferulate => PPi + H+ + AMP + Feruloyl-CoA in the cytosol. Ferulate:CoA ligase (AMP-forming) (EC 6.2.1.34), no gene assigned.

xanthohumol biosynthesis
- ATP + CoA + Ferulate => PPi + H+ + AMP + Feruloyl-CoA in the cytosol. Ferulate:CoA ligase (AMP-forming) (EC 6.2.1.34), no gene assigned.

chlorogenic acid biosynthesis II
- ATP + CoA + Ferulate => PPi + H+ + AMP + Feruloyl-CoA in the cytosol. Ferulate:CoA ligase (AMP-forming) (EC 6.2.1.34), no gene assigned.

phaselate biosynthesis
- ATP + CoA + Ferulate => PPi + H+ + AMP + Feruloyl-CoA in the cytosol. Ferulate:CoA ligase (AMP-forming) (EC 6.2.1.34), no gene assigned.

ferulate degradation
- ATP + CoA + Ferulate => PPi + H+ + AMP + Feruloyl-CoA in the cytosol. Ferulate:CoA ligase (AMP-forming) (EC 6.2.1.34), no gene assigned.

caffeoylglucarate biosynthesis
- ATP + CoA + Ferulate => PPi + H+ + AMP + Feruloyl-CoA in the cytosol. Ferulate:CoA ligase (AMP-forming) (EC 6.2.1.34), no gene assigned.

6-gingerol analog biosynthesis (engineered)
- ATP + CoA + Ferulate => PPi + H+ + AMP + Feruloyl-CoA in the cytosol. Ferulate:CoA ligase (AMP-forming) (EC 6.2.1.34), no gene assigned.

umbelliferone biosynthesis
- ATP + CoA + Ferulate => PPi + H+ + AMP + Feruloyl-CoA in the cytosol. Ferulate:CoA ligase (AMP-forming) (EC 6.2.1.34), no gene assigned.

4-coumarate degradation (anaerobic)
- ATP + CoA + Ferulate => PPi + H+ + AMP + Feruloyl-CoA in the cytosol. Ferulate:CoA ligase (AMP-forming) (EC 6.2.1.34), no gene assigned.

naringenin biosynthesis (engineered)
- ATP + CoA + Ferulate => PPi + H+ + AMP + Feruloyl-CoA in the cytosol. Ferulate:CoA ligase (AMP-forming) (EC 6.2.1.34), no gene assigned.

hydroxycinnamate sugar acid ester biosynthesis
- ATP + CoA + Ferulate => PPi + H+ + AMP + Feruloyl-CoA in the cytosol. Ferulate:CoA ligase (AMP-forming) (EC 6.2.1.34), no gene assigned.

Amaryllidacea alkaloids biosynthesis
- ATP + CoA + Ferulate => PPi + H+ + AMP + Feruloyl-CoA in the cytosol. Ferulate:CoA ligase (AMP-forming) (EC 6.2.1.34), no gene assigned.

flavonoid di-C-glucosylation
- ATP + CoA + Ferulate => PPi + H+ + AMP + Feruloyl-CoA in the cytosol. Ferulate:CoA ligase (AMP-forming) (EC 6.2.1.34), no gene assigned.

4-coumarate degradation (aerobic)
- ATP + CoA + Ferulate => PPi + H+ + AMP + Feruloyl-CoA in the cytosol. Ferulate:CoA ligase (AMP-forming) (EC 6.2.1.34), no gene assigned.

trans-caffeate degradation (aerobic)
- ATP + CoA + Ferulate => PPi + H+ + AMP + Feruloyl-CoA in the cytosol. Ferulate:CoA ligase (AMP-forming) (EC 6.2.1.34), no gene assigned.

L-lysine degradation III
- 2-Oxoglutarate + 5-Aminopentanoate <=> L-Glutamate + 5-Oxopentanoate in the cytosol. 5-Aminopentanoate:2-oxoglutarate aminotransferase (EC 2.6.1.48), encoded by MAHDIM_04745.

L-lysine degradation IV
- 2-Oxoglutarate + 5-Aminopentanoate <=> L-Glutamate + 5-Oxopentanoate in the cytosol. 5-Aminopentanoate:2-oxoglutarate aminotransferase (EC 2.6.1.48), encoded by MAHDIM_04745.

dTDP-D-forosamine biosynthesis
- Glucose-1-phosphate + TTP <=> PPi + dTDPglucose in the cytosol. dTTP:alpha-D-glucose-1-phosphate thymidylyltransferase (EC 2.7.7.24), encoded by MAHDIM_01585.
- dTDPglucose => H2O + dTDP-4-oxo-6-deoxy-D-glucose in the cytosol. dTDPglucose 4,6-hydro-lyase (EC 4.2.1.46), encoded by MAHDIM_01605.

dTDP-D-desosamine biosynthesis
- Glucose-1-phosphate + TTP <=> PPi + dTDPglucose in the cytosol. dTTP:alpha-D-glucose-1-phosphate thymidylyltransferase (EC 2.7.7.24), encoded by MAHDIM_01585.
- dTDPglucose => H2O + dTDP-4-oxo-6-deoxy-D-glucose in the cytosol. dTDPglucose 4,6-hydro-lyase (EC 4.2.1.46), encoded by MAHDIM_01605.

dTDP-3-acetamido-alpha-D-fucose biosynthesis
- Glucose-1-phosphate + TTP <=> PPi + dTDPglucose in the cytosol. dTTP:alpha-D-glucose-1-phosphate thymidylyltransferase (EC 2.7.7.24), encoded by MAHDIM_01585.
- dTDPglucose => H2O + dTDP-4-oxo-6-deoxy-D-glucose in the cytosol. dTDPglucose 4,6-hydro-lyase (EC 4.2.1.46), encoded by MAHDIM_01605.

dTDP-D-olivose, dTDP-D-oliose and dTDP-D-mycarose biosynthesis
- Glucose-1-phosphate + TTP <=> PPi + dTDPglucose in the cytosol. dTTP:alpha-D-glucose-1-phosphate thymidylyltransferase (EC 2.7.7.24), encoded by MAHDIM_01585.
- dTDPglucose => H2O + dTDP-4-oxo-6-deoxy-D-glucose in the cytosol. dTDPglucose 4,6-hydro-lyase (EC 4.2.1.46), encoded by MAHDIM_01605.

dTDP-L-olivose biosynthesis
- Glucose-1-phosphate + TTP <=> PPi + dTDPglucose in the cytosol. dTTP:alpha-D-glucose-1-phosphate thymidylyltransferase (EC 2.7.7.24), encoded by MAHDIM_01585.
- dTDPglucose => H2O + dTDP-4-oxo-6-deoxy-D-glucose in the cytosol. dTDPglucose 4,6-hydro-lyase (EC 4.2.1.46), encoded by MAHDIM_01605.

dTDP-L-mycarose biosynthesis
- Glucose-1-phosphate + TTP <=> PPi + dTDPglucose in the cytosol. dTTP:alpha-D-glucose-1-phosphate thymidylyltransferase (EC 2.7.7.24), encoded by MAHDIM_01585.
- dTDPglucose => H2O + dTDP-4-oxo-6-deoxy-D-glucose in the cytosol. dTDPglucose 4,6-hydro-lyase (EC 4.2.1.46), encoded by MAHDIM_01605.

dTDP-L-megosamine biosynthesis
- Glucose-1-phosphate + TTP <=> PPi + dTDPglucose in the cytosol. dTTP:alpha-D-glucose-1-phosphate thymidylyltransferase (EC 2.7.7.24), encoded by MAHDIM_01585.
- dTDPglucose => H2O + dTDP-4-oxo-6-deoxy-D-glucose in the cytosol. dTDPglucose 4,6-hydro-lyase (EC 4.2.1.46), encoded by MAHDIM_01605.

dTDP-4-O-demethyl-beta-L-noviose biosynthesis
- Glucose-1-phosphate + TTP <=> PPi + dTDPglucose in the cytosol. dTTP:alpha-D-glucose-1-phosphate thymidylyltransferase (EC 2.7.7.24), encoded by MAHDIM_01585.
- dTDPglucose => H2O + dTDP-4-oxo-6-deoxy-D-glucose in the cytosol. dTDPglucose 4,6-hydro-lyase (EC 4.2.1.46), encoded by MAHDIM_01605.

dTDP-D-beta-fucofuranose biosynthesis
- Glucose-1-phosphate + TTP <=> PPi + dTDPglucose in the cytosol. dTTP:alpha-D-glucose-1-phosphate thymidylyltransferase (EC 2.7.7.24), encoded by MAHDIM_01585.
- dTDPglucose => H2O + dTDP-4-oxo-6-deoxy-D-glucose in the cytosol. dTDPglucose 4,6-hydro-lyase (EC 4.2.1.46), encoded by MAHDIM_01605.

dTDP-N-acetylthomosamine biosynthesis
- Glucose-1-phosphate + TTP <=> PPi + dTDPglucose in the cytosol. dTTP:alpha-D-glucose-1-phosphate thymidylyltransferase (EC 2.7.7.24), encoded by MAHDIM_01585.
- dTDPglucose => H2O + dTDP-4-oxo-6-deoxy-D-glucose in the cytosol. dTDPglucose 4,6-hydro-lyase (EC 4.2.1.46), encoded by MAHDIM_01605.

dTDP-N-acetylviosamine biosynthesis
- Glucose-1-phosphate + TTP <=> PPi + dTDPglucose in the cytosol. dTTP:alpha-D-glucose-1-phosphate thymidylyltransferase (EC 2.7.7.24), encoded by MAHDIM_01585.
- dTDPglucose => H2O + dTDP-4-oxo-6-deoxy-D-glucose in the cytosol. dTDPglucose 4,6-hydro-lyase (EC 4.2.1.46), encoded by MAHDIM_01605.

dTDP-3-acetamido-3,6-dideoxy-alpha-D-glucose biosynthesis
- Glucose-1-phosphate + TTP <=> PPi + dTDPglucose in the cytosol. dTTP:alpha-D-glucose-1-phosphate thymidylyltransferase (EC 2.7.7.24), encoded by MAHDIM_01585.
- dTDPglucose => H2O + dTDP-4-oxo-6-deoxy-D-glucose in the cytosol. dTDPglucose 4,6-hydro-lyase (EC 4.2.1.46), encoded by MAHDIM_01605.

dTDP-6-deoxy-alpha-D-allose biosynthesis
- Glucose-1-phosphate + TTP <=> PPi + dTDPglucose in the cytosol. dTTP:alpha-D-glucose-1-phosphate thymidylyltransferase (EC 2.7.7.24), encoded by MAHDIM_01585.
- dTDPglucose => H2O + dTDP-4-oxo-6-deoxy-D-glucose in the cytosol. dTDPglucose 4,6-hydro-lyase (EC 4.2.1.46), encoded by MAHDIM_01605.

dTDP-alpha-D-mycaminose biosynthesis
- Glucose-1-phosphate + TTP <=> PPi + dTDPglucose in the cytosol. dTTP:alpha-D-glucose-1-phosphate thymidylyltransferase (EC 2.7.7.24), encoded by MAHDIM_01585.
- dTDPglucose => H2O + dTDP-4-oxo-6-deoxy-D-glucose in the cytosol. dTDPglucose 4,6-hydro-lyase (EC 4.2.1.46), encoded by MAHDIM_01605.

dTDP-beta-L-4-epi-vancosamine biosynthesis
- Glucose-1-phosphate + TTP <=> PPi + dTDPglucose in the cytosol. dTTP:alpha-D-glucose-1-phosphate thymidylyltransferase (EC 2.7.7.24), encoded by MAHDIM_01585.
- dTDPglucose => H2O + dTDP-4-oxo-6-deoxy-D-glucose in the cytosol. dTDPglucose 4,6-hydro-lyase (EC 4.2.1.46), encoded by MAHDIM_01605.

dTDP-beta-L-digitoxose biosynthesis
- Glucose-1-phosphate + TTP <=> PPi + dTDPglucose in the cytosol. dTTP:alpha-D-glucose-1-phosphate thymidylyltransferase (EC 2.7.7.24), encoded by MAHDIM_01585.
- dTDPglucose => H2O + dTDP-4-oxo-6-deoxy-D-glucose in the cytosol. dTDPglucose 4,6-hydro-lyase (EC 4.2.1.46), encoded by MAHDIM_01605.

dTDP-D-ravidosamine and dTDP-4-acetyl-D-ravidosamine biosynthesis
- Glucose-1-phosphate + TTP <=> PPi + dTDPglucose in the cytosol. dTTP:alpha-D-glucose-1-phosphate thymidylyltransferase (EC 2.7.7.24), encoded by MAHDIM_01585.
- dTDPglucose => H2O + dTDP-4-oxo-6-deoxy-D-glucose in the cytosol. dTDPglucose 4,6-hydro-lyase (EC 4.2.1.46), encoded by MAHDIM_01605.

dTDP-L-daunosamine biosynthesis
- Glucose-1-phosphate + TTP <=> PPi + dTDPglucose in the cytosol. dTTP:alpha-D-glucose-1-phosphate thymidylyltransferase (EC 2.7.7.24), encoded by MAHDIM_01585.
- dTDPglucose => H2O + dTDP-4-oxo-6-deoxy-D-glucose in the cytosol. dTDPglucose 4,6-hydro-lyase (EC 4.2.1.46), encoded by MAHDIM_01605.

dTDP-sibirosamine biosynthesis
- Glucose-1-phosphate + TTP <=> PPi + dTDPglucose in the cytosol. dTTP:alpha-D-glucose-1-phosphate thymidylyltransferase (EC 2.7.7.24), encoded by MAHDIM_01585.
- dTDPglucose => H2O + dTDP-4-oxo-6-deoxy-D-glucose in the cytosol. dTDPglucose 4,6-hydro-lyase (EC 4.2.1.46), encoded by MAHDIM_01605.

(S,S)-butanediol degradation
- NAD + (S,S)-2,3-Butanediol <=> H+ + NADH + ACTN in the cytosol. (S,S)-Butane-2,3-diol:NAD+ oxidoreductase (EC 1.1.1.76), encoded by MAHDIM_05655.

(S,S)-butanediol biosynthesis
- NAD + (S,S)-2,3-Butanediol <=> H+ + NADH + ACTN in the cytosol. (S,S)-Butane-2,3-diol:NAD+ oxidoreductase (EC 1.1.1.76), encoded by MAHDIM_05655.

glycerol degradation III
- H+ + NADH + Propanal <=> NAD + Optal in the cytosol. Propane-1,3-diol:NAD+ 1-oxidoreductase (EC 1.1.1.1), encoded by MAHDIM_12250.
- NAD + 1,3-Propanediol <=> H+ + NADH + 3-Hydroxypropanal in the cytosol. propane-1,3-diol:NAD+ 1-oxidoreductase (EC 1.1.1.202), encoded by MAHDIM_12250.

heme degradation I
- NAD + Bilirubin <=> H+ + NADH + Biliverdin in the cytosol. Bilirubin:NAD+ oxidoreductase (EC 1.3.1.24), encoded by MAHDIM_06355.
- NADP + Bilirubin <=> H+ + NADPH + Biliverdin in the cytosol. Bilirubin:NADP+ oxidoreductase (EC 1.3.1.24), encoded by MAHDIM_06355.

D-xylose degradation III
- D-Xylonate => H2O + 2-Dehydro-3-deoxy-D-xylonate in the cytosol. D-Xylonate hydro-lyase (EC 4.2.1.82), encoded by MAHDIM_06890.

D-xylose degradation IV
- D-Xylonate => H2O + 2-Dehydro-3-deoxy-D-xylonate in the cytosol. D-Xylonate hydro-lyase (EC 4.2.1.82), encoded by MAHDIM_06890.

D-xylose degradation V
- D-Xylonate => H2O + 2-Dehydro-3-deoxy-D-xylonate in the cytosol. D-Xylonate hydro-lyase (EC 4.2.1.82), encoded by MAHDIM_06890.

D-xylose degradation VI
- D-Xylonate => H2O + 2-Dehydro-3-deoxy-D-xylonate in the cytosol. D-Xylonate hydro-lyase (EC 4.2.1.82), encoded by MAHDIM_06890.

sphingosine and sphingosine-1-phosphate metabolism
- H+ + NADPH + 2-trans-Hexadecenal => NADP + Hexadecanal in the cytosol. hexadecanal:NADP+ delta2-oxidoreductase (EC 1.3.1.27), encoded by MAHDIM_05865 or MAHDIM_12160.

phosphopantothenate biosynthesis III (archaebacteria)
- NADP + Pantoate <=> H+ + NADPH + 2-Dehydropantoate in the cytosol. (R)-Pantoate:NADP+ 2-oxidoreductase (EC 1.1.1.169), encoded by MAHDIM_07535.

L-arabinose degradation III
- L-Arabinonate => H2O + 2-Dehydro-3-deoxy-L-pentonate in the cytosol. L-Arabinonate hydro-lyase (EC 4.2.1.25), encoded by MAHDIM_06890.

L-arabinose degradation IV
- L-Arabinonate => H2O + 2-Dehydro-3-deoxy-L-pentonate in the cytosol. L-Arabinonate hydro-lyase (EC 4.2.1.25), encoded by MAHDIM_06890.

L-arabinose degradation V
- L-Arabinonate => H2O + 2-Dehydro-3-deoxy-L-pentonate in the cytosol. L-Arabinonate hydro-lyase (EC 4.2.1.25), encoded by MAHDIM_06890.

menthol biosynthesis
- NADP + (+)-Neomenthol <=> H+ + NADPH + l-Menthone in the cytosol. (+)-neomenthol:NADP+ oxidoreductase (EC 1.1.1.208), encoded by MAHDIM_01020.

L-tryptophan degradation X (mammalian, via tryptamine)
- NADP + Tryptophol <=> H+ + NADPH + Indoleacetaldehyde in the cytosol. indole-3-ethanol:NADP+ oxidoreductase (EC 1.1.1.2), encoded by MAHDIM_12250.

phenylmercury acetate degradation
- H+ + NADPH + Hg2+ => NADP + Hg in the cytosol. Hg:NADP+ oxidoreductase (EC 1.16.1.1), encoded by MAHDIM_00650 or MAHDIM_04955 or MAHDIM_11785.

L-ascorbate biosynthesis III
- H+ + FAD + Sorbitol => L-Sorbose + FADH2 in the cytosol. D-Sorbitol:(acceptor) 1-oxidoreductase (EC 1.1.99.21), encoded by MAHDIM_05655.

2-keto-L-gulonate biosynthesis
- H+ + FAD + Sorbitol => L-Sorbose + FADH2 in the cytosol. D-Sorbitol:(acceptor) 1-oxidoreductase (EC 1.1.99.21), encoded by MAHDIM_05655.

D-altritol and galactitol degradation
- NAD + Dulcose <=> H+ + NADH + D-Tagatose in the cytosol. Galactitol:NAD+ 2-oxidoreductase (EC 1.1.1.16), encoded by MAHDIM_05655.

(R,R)-butanediol degradation
- NAD + BDOH <=> H+ + NADH + ACTN in the cytosol. (R,R)-Butane-2,3-diol:NAD+ oxidoreductase (EC 1.1.1.4, 1.1.1.74), encoded by MAHDIM_05650.

(R,R)-butanediol biosynthesis
- NAD + BDOH <=> H+ + NADH + ACTN in the cytosol. (R,R)-Butane-2,3-diol:NAD+ oxidoreductase (EC 1.1.1.4, 1.1.1.74), encoded by MAHDIM_05650.

5-hydroxymethylfurfural degradation
- ATP + CoA + 2-Furoate => PPi + AMP + 2-Furoyl-CoA in the cytosol. 2-Furoate:CoA ligase (AMP-forming) (EC 6.2.1.31), encoded by MAHDIM_04390.

furfural degradation
- ATP + CoA + 2-Furoate => PPi + AMP + 2-Furoyl-CoA in the cytosol. 2-Furoate:CoA ligase (AMP-forming) (EC 6.2.1.31), encoded by MAHDIM_04390.

coenzyme A biosynthesis III (archaea)
- H+ + (R)-4'-Phosphopantothenoyl-L-cysteine => CO2 + Phosphopantetheine in the cytosol. N-[(R)-4'-Phosphopantothenoyl]-L-cysteine carboxy-lyase (EC 4.1.1.36), encoded by MAHDIM_03215.
- ATP + Phosphopantetheine <=> PPi + Dephospho-CoA in the cytosol. ATP:pantetheine-4'-phosphate adenylyltransferase (EC 2.7.7.3), encoded by MAHDIM_12280.

gallate biosynthesis
- 5-Dehydroquinate => H2O + 3-Dehydroshikimate in the cytosol. 3-Dehydroquinate hydro-lyase (EC 4.2.1.10), encoded by MAHDIM_09260.

quinate degradation I
- 5-Dehydroquinate => H2O + 3-Dehydroshikimate in the cytosol. 3-Dehydroquinate hydro-lyase (EC 4.2.1.10), encoded by MAHDIM_09260.

beta-pyrazole-1-ylalanine biosynthesis
- O-Acetyl-L-serine + Pyrazole => H+ + Acetate + beta-Pyrazol-1-ylalanine in the cytosol. O3-acetyl-L-serine:pyrazole 1-(2-amino-2-carboxyethyl)transferase (EC 2.5.1.51), encoded by MAHDIM_02975 or MAHDIM_04660.

L-arginine degradation IX (arginine:pyruvate transaminase pathway)
- Pyruvate + L-Arginine <=> L-Alanine + 2-Oxo-5-guanidinopentanoate in the cytosol. L-arginine:pyruvate aminotransferase (EC 2.6.1.84), encoded by MAHDIM_00625 or MAHDIM_10410.
- H+ + 2-Oxo-5-guanidinopentanoate => CO2 + 4-Guanidinobutanal in the cytosol. 2-oxo-5-Guanidinopentanoate carboxy-lyase (EC 4.1.1.75), encoded by MAHDIM_06735 or MAHDIM_06895 or MAHDIM_11745.

L-arginine degradation VIII (arginine oxidase pathway)
- H+ + 2-Oxo-5-guanidinopentanoate => CO2 + 4-Guanidinobutanal in the cytosol. 2-oxo-5-Guanidinopentanoate carboxy-lyase (EC 4.1.1.75), encoded by MAHDIM_06735 or MAHDIM_06895 or MAHDIM_11745.

L-arginine degradation XII
- H+ + 2-Oxo-5-guanidinopentanoate => CO2 + 4-Guanidinobutanal in the cytosol. 2-oxo-5-Guanidinopentanoate carboxy-lyase (EC 4.1.1.75), encoded by MAHDIM_06735 or MAHDIM_06895 or MAHDIM_11745.

D-arabinose degradation I
- ATP + L-Fuculose => H+ + ADP + L-Fuculose1-phosphate in the cytosol. ATP:L-fuculose 1-phosphotransferase (EC 2.7.1.51), encoded by MAHDIM_08165.

fucose degradation
- ATP + L-Fuculose => H+ + ADP + L-Fuculose1-phosphate in the cytosol. ATP:L-fuculose 1-phosphotransferase (EC 2.7.1.51), encoded by MAHDIM_08165.

protocatechuate degradation II (ortho-cleavage pathway)
- 4-Carboxymuconolactone <=> H+ + 3-Carboxy-cis,cis-muconate in the cytosol. 2-Carboxy-2,5-dihydro-5-oxofuran-2-acetate lyase (decyclizing) (EC 5.5.1.2), encoded by MAHDIM_09255.

phytate degradation I
- H2O + Phytate => Phosphate + H+ + Inositol 1,2,3,5,6-pentakisphosphate in the cytosol. myo-inositol-hexakisphosphate 4-phosphohydrolase (EC 3.1.3.62, 3.1.3.26), encoded by MAHDIM_02365 or MAHDIM_02370 or MAHDIM_02970.
- H2O + Phytate => Phosphate + 6 H+ + (1R,2R,3S,4R,5S,6S)-6-hydroxycyclohexane-1,2,3,4,5-pentayl pentakis(phosphate) in the cytosol. myo-inositol-hexakisphosphate 4-phosphohydrolase (EC 3.1.3.62, 3.1.3.26), encoded by MAHDIM_02365 or MAHDIM_02370 or MAHDIM_02970.

nylon-6 oligomer degradation
- H2O + 1,8-Diazacyclotetradecane-2,9-dione <=> N-(6-Aminohexanoyl)-6-aminohexanoate in the cytosol. 1,8-Diazacyclotetradecane-2,9-dione lactamhydrolase (EC 3.5.2.12), encoded by MAHDIM_01435.

hydroxymethylpyrimidine salvage
- ATP + Toxopyrimidine => H+ + ADP + 4-Amino-5-phosphomethyl-2-methylpyrimidine in the cytosol. ATP:4-amino-5-hydroxymethyl-2-methylpyrimidine 5-phosphotransferase (EC 2.7.1.49), encoded by MAHDIM_07210.
- H+ + ATP + 4-Amino-5-phosphomethyl-2-methylpyrimidine <=> ADP + 4-Amino-2-methyl-5-diphosphomethylpyrimidine in the cytosol. ATP:4-amino-2-methyl-5-phosphomethylpyrimidine phosphotransferase (EC 2.7.4.7), encoded by MAHDIM_07210.

6-hydroxymethyl-dihydropterin diphosphate biosynthesis II (Methanocaldococcus)
- ATP + 6-hydroxymethyl dihydropterin => H+ + AMP + 2-Amino-4-hydroxy-6-hydroxymethyl-7-8-dihydropteridinediphosphate in the cytosol. ATP:2-amino-4-hydroxy-6-hydroxymethyl-7,8-dihydropteridine 6'-pyrophosphotransferase (EC 2.7.6.3), encoded by MAHDIM_06575.
- ATP + 2-amino-6-[1-hydroxyethyl]-7-methyl-7,8-dihydropterin => 2 H+ + AMP + [1-(2-amino-7-methyl-4-oxo-7,8-dihydro-3H-pteridin-6-yl)]ethyl diphosphate in the cytosol. 2-amino-4-hydroxy-6-hydroxymethyldihydropteridine diphosphokinase (EC 2.7.6.3), encoded by MAHDIM_06575.

6-hydroxymethyl-dihydropterin diphosphate biosynthesis V (Pyrococcus)
- ATP + 6-hydroxymethyl dihydropterin => H+ + AMP + 2-Amino-4-hydroxy-6-hydroxymethyl-7-8-dihydropteridinediphosphate in the cytosol. ATP:2-amino-4-hydroxy-6-hydroxymethyl-7,8-dihydropteridine 6'-pyrophosphotransferase (EC 2.7.6.3), encoded by MAHDIM_06575.
- ATP + 2-amino-6-[1-hydroxyethyl]-7-methyl-7,8-dihydropterin => 2 H+ + AMP + [1-(2-amino-7-methyl-4-oxo-7,8-dihydro-3H-pteridin-6-yl)]ethyl diphosphate in the cytosol. 2-amino-4-hydroxy-6-hydroxymethyldihydropteridine diphosphokinase (EC 2.7.6.3), encoded by MAHDIM_06575.

morphine biosynthesis
- NAD + Morphine <=> H+ + NADH + Morphinone in the cytosol. morphine:NAD+ 6-oxidoreductase (EC 1.1.1.218), encoded by MAHDIM_01965 or MAHDIM_02315 or MAHDIM_07010 or MAHDIM_10890.
- NADP + Morphine <=> H+ + NADPH + Morphinone in the cytosol. morphine:NAD(P)+ 6-oxidoreductase (EC 1.1.1.218), encoded by MAHDIM_01965 or MAHDIM_02315 or MAHDIM_07010 or MAHDIM_10890.

2,5-xylenol and 3,5-xylenol degradation
- D-Citramalate <=> H2O + Citraconate in the cytosol. (R)-2-Methylmalate hydro-lyase (EC 4.2.1.35), encoded by MAHDIM_06875 and (MAHDIM_06880 or MAHDIM_06885).

L-rhamnose degradation II
- NAD + L-Rhamnofuranose <=> H+ + NADH + L-Rhamno-1,4-lactone in the cytosol. L-Rhamnofuranose:NAD+ 1-oxidoreductase (EC 1.1.1.173), encoded by MAHDIM_04620.
- NAD + L-Fucose <=> H+ + NADH + L-Fucono-1,5-lactone in the cytosol. L-fucose:NAD+ 1-oxidoreductase (EC 1.1.1.173), encoded by MAHDIM_04620.

L-rhamnose degradation III
- NAD + L-Rhamnofuranose <=> H+ + NADH + L-Rhamno-1,4-lactone in the cytosol. L-Rhamnofuranose:NAD+ 1-oxidoreductase (EC 1.1.1.173), encoded by MAHDIM_04620.
- NAD + L-Fucose <=> H+ + NADH + L-Fucono-1,5-lactone in the cytosol. L-fucose:NAD+ 1-oxidoreductase (EC 1.1.1.173), encoded by MAHDIM_04620.

mimosine biosynthesis
- O-Acetyl-L-serine + 3,4-Dihydroxypyridine <=> 2 H+ + Acetate + 3-(3,4-Dihydroxypyridin-1-yl)-L-alanine in the cytosol. O3-Acetyl-L-serine acetate-lyase (adding 3,4-dihydroxypyridin-1-yl) (EC 2.5.1.52), encoded by MAHDIM_02975 or MAHDIM_04660.

L-cysteine biosynthesis IX (Trichomonas vaginalis)
- 2-Oxoglutarate + phosphoserine <=> L-Glutamate + 3-Phosphonooxypyruvate in the cytosol. 3-Phosphoserine:2-oxoglutarate aminotransferase (EC 2.6.1.52), encoded by MAHDIM_03515.
- 2-Oxoglutarate + 4-(Phosphonooxy)-threonine <=> L-Glutamate + 2-Oxo-3-hydroxy-4-phosphobutanoate in the cytosol. O-Phospho-4-hydroxy-L-threonine:2-oxoglutarate aminotransferase (EC 2.6.1.52), encoded by MAHDIM_03515.

L-arginine degradation II (AST pathway)
- 2-Oxoglutarate + N2-Succinyl-L-ornithine <=> L-Glutamate + N-Succinyl-L-glutamate 5-semialdehyde in the cytosol. N2-succinyl-L-ornithine:2-oxoglutarate 5-aminotransferase (EC 2.6.1.81), encoded by MAHDIM_04745.

phytosterol biosynthesis (plants)
- S-Adenosyl-L-methionine + Zymosterol => H+ + S-Adenosyl-homocysteine + Fecosterol in the cytosol. S-Adenosyl-L-methionine:zymosterol C-methyltransferase (EC 2.1.1.41), encoded by MAHDIM_11035.
- S-Adenosyl-L-methionine + Cycloartenol => H+ + S-Adenosyl-homocysteine + 24-Methylenecycloartanol in the cytosol. rxn07312 (EC 2.1.1.41), encoded by MAHDIM_11035.

24-epi-campesterol, fucosterol, and clionasterol biosynthesis (diatoms)
- S-Adenosyl-L-methionine + Zymosterol => H+ + S-Adenosyl-homocysteine + Fecosterol in the cytosol. S-Adenosyl-L-methionine:zymosterol C-methyltransferase (EC 2.1.1.41), encoded by MAHDIM_11035.
- S-Adenosyl-L-methionine + Cycloartenol => H+ + S-Adenosyl-homocysteine + 24-Methylenecycloartanol in the cytosol. rxn07312 (EC 2.1.1.41), encoded by MAHDIM_11035.

ergosterol biosynthesis I
- S-Adenosyl-L-methionine + Zymosterol => H+ + S-Adenosyl-homocysteine + Fecosterol in the cytosol. S-Adenosyl-L-methionine:zymosterol C-methyltransferase (EC 2.1.1.41), encoded by MAHDIM_11035.
- S-Adenosyl-L-methionine + Cycloartenol => H+ + S-Adenosyl-homocysteine + 24-Methylenecycloartanol in the cytosol. rxn07312 (EC 2.1.1.41), encoded by MAHDIM_11035.

4-amino-2-methyl-5-diphosphomethylpyrimidine biosynthesis
- H+ + ATP + 4-Amino-5-phosphomethyl-2-methylpyrimidine <=> ADP + 4-Amino-2-methyl-5-diphosphomethylpyrimidine in the cytosol. ATP:4-amino-2-methyl-5-phosphomethylpyrimidine phosphotransferase (EC 2.7.4.7), encoded by MAHDIM_07210.

leukotriene biosynthesis
- H2O + LTD4 <=> Glycine + LTE4 in the cytosol. rxn03427 (EC 3.4.13.19), encoded by MAHDIM_01880 or MAHDIM_08445.

gliotoxin biosynthesis
- H2O + LTD4 <=> Glycine + LTE4 in the cytosol. rxn03427 (EC 3.4.13.19), encoded by MAHDIM_01880 or MAHDIM_08445.

peptido-conjugates in tissue regeneration biosynthesis
- H2O + LTD4 <=> Glycine + LTE4 in the cytosol. rxn03427 (EC 3.4.13.19), encoded by MAHDIM_01880 or MAHDIM_08445.

arachidonate metabolites biosynthesis
- H2O + LTD4 <=> Glycine + LTE4 in the cytosol. rxn03427 (EC 3.4.13.19), encoded by MAHDIM_01880 or MAHDIM_08445.

adenosylcobinamide-GDP biosynthesis from cobyrinate a,c-diamide
- 4 H2O + 4 ATP + 4 L-Glutamine + Adenosyl cobyrinate diamide => 4 Phosphate + 4 H+ + 4 ADP + 4 L-Glutamate + Adenosylcobyric acid in the cytosol. adenosylcobyric acid synthase (glutamine-hydrolysing) (EC 6.3.5.10), encoded by MAHDIM_06335.

4-toluenesulfonate degradation I
- H2O + NAD + 4-Sulfobenzaldehyde <=> 2 H+ + NADH + 4-Sulfobenzoate in the cytosol. 4-formylbenzenesulfonate:NAD+ oxidoreductase (EC 1.2.1.62), encoded by MAHDIM_05655.

cyclohexanol degradation
- NAD + 6-Hydroxyhexanoate <=> H+ + NADH + 6-Oxohexanoate in the cytosol. 6-Hydroxyhexanoate:NAD oxidoreductase (EC 1.1.1.258), encoded by MAHDIM_10250.

formaldehyde oxidation III (mycothiol-dependent)
- NAD + Formaldehyde + Mycothiol <=> H+ + NADH + S-Formylmycothiol in the cytosol. formaldehyde:NAD+ oxidoreductase (mycothiol-formylating) (EC 1.1.1.306, 1.2.1.66), no gene assigned.
- NAD + (1S,2R,3R,4S,5S,6R)-2,3,4,5,6-pentahydroxycyclohexyl 2-{[N-acetyl-S-(hydroxymethyl)-L-cysteinyl]amino}-2-deoxy-alpha-D-glucopyranoside <=> H+ + NADH + S-Formylmycothiol in the cytosol. S-(hydroxymethyl)mycothiol:NAD+ oxidoreductase (EC 1.1.1.306, 1.2.1.66), no gene assigned.

formaldehyde oxidation V (bacillithiol-dependent)
- NAD + Formaldehyde + Mycothiol <=> H+ + NADH + S-Formylmycothiol in the cytosol. formaldehyde:NAD+ oxidoreductase (mycothiol-formylating) (EC 1.1.1.306, 1.2.1.66), no gene assigned.
- NAD + (1S,2R,3R,4S,5S,6R)-2,3,4,5,6-pentahydroxycyclohexyl 2-{[N-acetyl-S-(hydroxymethyl)-L-cysteinyl]amino}-2-deoxy-alpha-D-glucopyranoside <=> H+ + NADH + S-Formylmycothiol in the cytosol. S-(hydroxymethyl)mycothiol:NAD+ oxidoreductase (EC 1.1.1.306, 1.2.1.66), no gene assigned.